Zeatin biosynthesis in Mannheimia haemolytica M42548
Subsystem of Path2Models BMID000000142234, a genome-scale metabolic model of Mannheimia haemolytica M42548. It holds 1 reaction and 1 gene.
The model assigns no subsystems; reactions are grouped by the KEGG pathway of their KEGG reaction, so a group may be only a fragment of its pathway. Arrows are two-way because the pipeline did not curate directions.

reaction | equation | compartment | EC | gene rule | PMID
MNXR59223_i: delta2-isopentenyl-diphosphate:tRNA isopentenyltransferase | Dimethylallyl diphosphate + polynucleotide <=> diphosphate(3-) + tRNA containing 6-isopentenyladenosine | intracellular | 2.5.1.75, 2.5.1.8 | MHH_c02390 | -